bg11-EX_photon_e:478.046-control_6h_30Context_Model (extrevaro/e-merlin): Threonine and Lysine Metabolism
Organism: an organism or community that the file does not name
11 reactions and 11 genes.
The model file names no subsystems; reactions are grouped by the subsystem or pathway that their identifiers have in BiGG, VMH, KEGG or MetaCyc, so a group may be only a fragment of its pathway.

- ATP C10H12N5O13P3 + L-Aspartate → ADP C10H12N5O10P2 + 4-Phospho-L-aspartate in the cytosol. Aspartate kinase (EC 2.7.2.4), encoded by SGL_RS17290.
- H+ + NADPH + 4-Phospho-L-aspartate → NADP+ + Phosphate + L-Aspartate 4-semialdehyde in the cytosol. Aspartate-semialdehyde dehydrogenase (EC 1.2.1.11), encoded by SGL_RS16920.
- Pyruvate + L-Aspartate 4-semialdehyde → 2 H2O + H+ + 2,3-Dihydrodipicolinate in the cytosol. Dihydrodipicolinate synthase, encoded by SGL_RS16925.
- H+ + NADPH + 2,3-Dihydrodipicolinate → NADP+ + 2,3,4,5-Tetrahydrodipicolinate in the cytosol. Dihydrodipicolinate reductase (NADPH) (EC 1.3.1.26), encoded by SGL_RS02200.
- H2O + 2,3,4,5-Tetrahydrodipicolinate + Succinyl-CoA → CoA + N-Succinyl-2-L-amino-6-oxoheptanedioate in the cytosol. Tetrahydrodipicolinate succinylase (EC 2.3.1.117), no gene assigned.
- 2-Oxoglutarate + N-Succinyl-LL-2,6-diaminoheptanedioate ⇌ L-Glutamate + N-Succinyl-2-L-amino-6-oxoheptanedioate in the cytosol. Succinyldiaminopimelate transaminase (EC 2.6.1.17), encoded by SGL_RS03410 or SGL_RS13490.
- ATP C10H12N5O13P3 + L-Homoserine → ADP C10H12N5O10P2 + H+ + O-Phospho-L-homoserine in the cytosol. Homoserine kinase (EC 2.7.1.39), encoded by SGL_RS07645.
- H2O + O-Phospho-L-homoserine → Phosphate + L-Threonine in the cytosol. Threonine synthase (EC 4.2.3.1), encoded by SGL_RS07980 or SGL_RS10720.
- H2O + N-Succinyl-LL-2,6-diaminoheptanedioate → LL-2,6-Diaminoheptanedioate + Succinate in the cytosol. Succinyl-diaminopimelate desuccinylase (EC 3.5.1.18), no gene assigned.
- LL-2,6-Diaminoheptanedioate ⇌ Meso-2,6-Diaminoheptanedioate in the cytosol. Diaminopimelate epimerase (EC 5.1.1.7), encoded by SGL_RS17890.
- H+ + Meso-2,6-Diaminoheptanedioate → CO2 + L-Lysine in the cytosol. Diaminopimelate decarboxylase (EC 4.1.1.20), encoded by SGL_RS16710.

Genes: SGL_RS16920, SGL_RS17290, SGL_RS16710, SGL_RS17890, SGL_RS07645, SGL_RS02200, SGL_RS16925, SGL_RS03410, SGL_RS13490, SGL_RS07980, SGL_RS10720